One subsystem of Lactobacillus aviarius strain UMNLAv14 (Tjmoutinho/Lactobacillus), a genome-scale metabolic model of Ligilactobacillus aviarius: 3 reactions and 2 genes.
The model file names no subsystems; reactions are grouped by the subsystem or pathway that their identifiers have in BiGG, VMH, KEGG or MetaCyc, so a group may be only a fragment of its pathway.

1. S-aminomethyldihydrolipoylprotein:(6S)-tetrahydrofolate aminomethyltransferase (ammonia-forming), EC 2.1.2.10
   Tetrahydrofolate + S-Aminomethyldihydrolipoylprotein -> NH3 + 5-10-Methylenetetrahydrofolate + Dihydrolipolprotein  (cytosol)
   Genes: 1606__SBML_DOT>SBML_DOT__peg_._1484

2. D-serine ammonia-lyase, EC 4.3.1.18
   D-Serine -> NH3 + Pyruvate  (cytosol)
   Genes: 1606__SBML_DOT>SBML_DOT__peg_._287

3. L-threonine acetaldehyde-lyase (glycine-forming), EC 4.1.2.5
   Glycine + Acetaldehyde -> L-Threonine  (cytosol)

Subsystem: Glycine, serine and threonine metabolism